De Novo Triacylglycerol Biosynthesis TG(a-21:0/17:0/i-15:0) (SMP0106774, PW107815)

Organism: Rattus norvegicus
Category: Metabolic

Summary
A triglyceride (TG, triacylglycerol, TAG, or triacylglyceride) is an ester derived from glycerol and three fatty acids. Triglycerides are the main constituents of body fat in humans and other animals, as well as vegetable fat. They are also present in the blood to enable the bidirectional transference of adipose fat and blood glucose from the liver, and are a major component of human skin oils (Wikipedia). De novo biosynthesis of triglycerides is also known as the phosphatidic acid pathway, and it is mainly associated with the liver and adipose tissue. All membrane-localized enzymes are coloured dark green in the image. First, dihydroxyacetone phosphate (or glycerone phosphate) from glycolysis is used by the cytosolic enzyme glycerol-3-phosphate dehydrogenase [NAD(+)] to synthesize sn-glycerol 3-phosphate. Second, the mitochondrial outer membrane enzyme glycerol-3-phosphate acyltransferase esterifies an acyl-group to the sn-1 position of sn-glycerol 3-phosphate to form 1-acyl-sn-glycerol 3-phosphate (lysophosphatidic acid or LPA). The next three steps are localized to the endoplasmic reticulum membrane. The enzyme 1-acyl-sn-glycerol-3-phosphate acyltransferase converts LPA into phosphatidic acid (1,2-diacyl-sn-glycerol 3-phosphate) by esterifying an acyl-group to the sn-2 position of the glycerol backbone. Next, magnesium-dependent phosphatidate phosphatase catalyzes the conversion of phosphatidic acid into diacylglycerol. Last, the enzyme diacylglycerol O-acyltransferase synthesizes triacylglycerol from diacylglycerol and a fatty acyl-CoA.

Steps
1. NADH + Dihydroxyacetone phosphate + Hydrogen Ion => NAD + Glycerol 3-phosphate; catalysed by Glycerol-3-phosphate dehydrogenase [NAD(+)], cytoplasmic (Gpd1l)
2. Anteisoheneicosanoyl-CoA + Glycerol 3-phosphate => Coenzyme A + LPA(a-21:0/0:0); catalysed by Glycerol-3-phosphate acyltransferase 2, mitochondrial (Gpat2)
3. Transport: LPA(a-21:0/0:0) [Mitochondrial Outer Membrane] => LPA(a-21:0/0:0) [Endoplasmic Reticulum Membrane]
4. Heptadecanoyl-CoA + LPA(a-21:0/0:0) => Coenzyme A + PA(a-21:0/17:0); catalysed by 1-acylglycerol-3-phosphate O-acyltransferase 1
5. Water + PA(a-21:0/17:0) => DG(a-21:0/17:0/0:0) + Phosphate; catalysed by Lipin 2
6. Isopentadecanoyl-CoA + DG(a-21:0/17:0/0:0) => Coenzyme A + TG(a-21:0/17:0/i-15:0); catalysed by Diacylglycerol O-acyltransferase (Dgat1)

Linked pathways
Glycolysis via Dihydroxyacetone phosphate

Proteins
Glycerol-3-phosphate dehydrogenase [NAD(+)] (Gpd1l, D3ZAP9); Glycerol-3-phosphate acyltransferase 2, mitochondrial (Gpat2, D3ZI76); 1-acylglycerol-3-phosphate O-acyltransferase 1; Lipin 2; Diacylglycerol O-acyltransferase 1 (Dgat1, Q9ERM3)

Metabolites
Anteisoheneicosanoyl-CoA; Coenzyme A; DG(a-21:0/17:0/0:0); Dihydroxyacetone phosphate; Glycerol 3-phosphate; Heptadecanoyl-CoA; Hydrogen Ion; Isopentadecanoyl-CoA; LPA(a-21:0/0:0); NAD; NADH; PA(a-21:0/17:0); Phosphate; TG(a-21:0/17:0/i-15:0); Water